. (ModelSEED/MicrobiomeNotebooks): Fructose and mannose metabolism
Organism: Hominimerdicola alba
8 reactions and 6 genes.
The model file names no subsystems; reactions are grouped by the subsystem or pathway that their identifiers have in BiGG, VMH, KEGG or MetaCyc, so a group may be only a fragment of its pathway.

1. ATP:D-fructose-1-phosphate 6-phosphotransferase, EC 2.7.1.56
   ATP + D-fructose-1-phosphate -> ADP + H+ + D-fructose-1,6-bisphosphate  (cytosol)
   Genes: OOIBGL_09125

2. ATP:L-rhamnulose 1-phosphotransferase, EC 2.7.1.5
   ATP + L-Rhamnulose -> ADP + H+ + L-Rhamnulose 1-phosphate  (cytosol)
   Genes: OOIBGL_09655

3. D-Fructose 1-phosphate D-glyceraldehyde-3-phosphate-lyase, EC 4.1.2.13
   D-fructose-1-phosphate <-> Glycerone-phosphate + D-Glyceraldehyde  (cytosol)
   Genes: OOIBGL_01560

4. L-fucose aldose-ketose-isomerase, EC 5.3.1.25, 5.3.1.3
   L-Fucose <-> L-Fuculose  (cytosol)
   Genes: OOIBGL_09650

5. ATP:L-fuculose 1-phosphotransferase, EC 2.7.1.51
   ATP + L-Fuculose -> ADP + H+ + L-Fuculose1-phosphate  (cytosol)
   Genes: OOIBGL_09655

6. D-Mannose 6-phosphate 1,6-phosphomutase, EC 5.4.2.8
   D-mannose-6-phosphate <-> D-Mannose1-phosphate  (cytosol)
   Genes: OOIBGL_02460

7. GTP:alpha-D-mannose-1-phosphate guanylyltransferase, EC 2.7.7.13
   GTP + D-Mannose1-phosphate -> PPi + GDP-mannose  (cytosol)
   Genes: OOIBGL_18140

8. GDP:D-mannose-1-phosphate guanylyltransferase, EC 2.7.7.22
   GDP + D-Mannose1-phosphate -> Phosphate + GDP-mannose  (cytosol)
   Genes: OOIBGL_18140